Oxidative phosphorylation - Chlamydia trachomatis A/5291
KEGG pathway ctrx00190
Organism: Chlamydia trachomatis A/5291 (Prokaryotes > Bacteria > Chlamydiota > Chlamydia)
Genes are placed on KEGG's reference pathway by orthology. The organism may not use every step.
Class: Metabolism > Energy metabolism

Reactions
- Succinate + Quinone => Fumarate + Hydroquinone. Quinone + Succinate <=> Hydroquinone + Fumarate (R02164, EC 1.3.5.1). Catalysed by succinate dehydrogenase flavoprotein subunit: A5291_00634; succinate dehydrogenase iron-sulfur subunit: A5291_00632; succinate dehydrogenase cytochrome b subunit: A5291_00635.

Other genes on the map
- A5291_00014: cytochrome bd-II oxidase subunit 1 [K00425; EC 7.1.1.7]
- A5291_00015: cytochrome bd-II oxidase subunit 2 [K00426; EC 7.1.1.7]
- A5291_00324: V-type ATP synthase subunit A [K02117; EC 7.1.2.2, 7.2.2.1]
- A5291_00323: V-type ATP synthase subunit B [K02118]
- A5291_00322: V-type ATP synthase subunit D [K02120]
- A5291_00326: V-type ATP synthase subunit E [K02121]
- A5291_00321: V-type ATP synthase subunit I [K02123]
- A5291_00320: V-type ATP synthase subunit K [K02124]
- A5291_00833: inorganic pyrophosphatase [K01507; EC 3.6.1.1]
